G62_gf (liaochen1988/Deep_learning_metabolomics_Sergei): Glycolysis / Gluconeogenesis
Organism: an organism or community that the file does not name
13 reactions and 13 genes.
The model file names no subsystems; reactions are grouped by the subsystem or pathway that their identifiers have in BiGG, VMH, KEGG or MetaCyc, so a group may be only a fragment of its pathway.

- Ethanol + NADP+ ⇌ Acetaldehyde + H+ + NADPH in the cytosol. Alcohol dehydrogenase (ethanol, NADP) (EC 1.1.1.1, 1.1.1.184, 1.1.1.2, 1.1.1.21, 1.1.1.71), encoded by FOGANPOJ_00975. KEGG R00746; MetaNetX MNXR95726.
- D-Glycerate 2-phosphate ⇌ H2O + Phosphoenolpyruvate in the cytosol. Enolase (EC 4.2.1.11), encoded by FOGANPOJ_00732. Rhea 10164, 10165; KEGG R00658; MetaNetX MNXR97932.
- D-Fructose 1,6-bisphosphate ⇌ Dihydroxyacetone phosphate + Glyceraldehyde 3-phosphate in the cytosol. Fructose-bisphosphate aldolase (EC 4.1.2.13), no gene assigned. Rhea 14729, 14730; KEGG R01068; MetaNetX MNXR99459.
- Dihydroxyacetone phosphate ⇌ Glyceraldehyde 3-phosphate in the cytosol. Triose-phosphate isomerase (EC 5.3.1.1), encoded by FOGANPOJ_01058. Rhea 18585, 18586; KEGG R01015; MetaNetX MNXR104918.
- L-Lactate + NAD+ ⇌ H+ + NADH + Pyruvate in the cytosol. L-lactate dehydrogenase (EC 1.1.1.27), encoded by FOGANPOJ_00553. Rhea 23444, 23445; KEGG R00703; MetaNetX MNXR101040.
- CoA + NAD+ + Pyruvate → Acetyl-CoA + CO2 + NADH in the cytosol. Pyruvate dehydrogenase (EC 1.2.1.51, 1.2.4.1, 1.8.1.4, 2.3.1.12), encoded by FOGANPOJ_00710 or FOGANPOJ_01219. Rhea 28042, 28043; KEGG R00209; MetaNetX MNXR102425.
- D-Glycerate 2-phosphate ⇌ 3-Phospho-D-glycerate in the cytosol. Phosphoglycerate mutase (EC 5.4.2.1, 5.4.2.11, 5.4.2.12), encoded by FOGANPOJ_00828 or FOGANPOJ_01144 or FOGANPOJ_01517. Rhea 15901, 15902; KEGG R01518; MetaNetX MNXR102547.
- 3-Phospho-D-glycerate + ATP ⇌ 3-Phospho-D-glyceroyl phosphate + ADP in the cytosol. Phosphoglycerate kinase (EC 2.7.2.3), encoded by FOGANPOJ_01058. Rhea 14801, 14802; KEGG R01512; MetaNetX MNXR102538.
- D-Glucose 6-phosphate + H2O → D-Glucose + Phosphate in the cytosol. Glucose-6-phosphate phosphatase (EC 3.1.3.58, 3.1.3.9), encoded by FOGANPOJ_01413. Rhea 16689, 16690; KEGG R00303; MetaNetX MNXR99912.
- ATP + D-Glucose → ADP + D-Glucose 6-phosphate + H+ in the cytosol. Hexokinase (D-glucose:ATP) (EC 2.7.1.1, 2.7.1.2), encoded by FOGANPOJ_01444. Rhea 17825, 17826; KEGG R00299; MetaNetX MNXR100612.
- D-Glucose 6-phosphate ⇌ D-Fructose 6-phosphate in the cytosol. Glucose-6-phosphate isomerase (EC 5.3.1.9), no gene assigned. MetaNetX MNXR102535.
- Glycogen C6H10O5 → Branching glycogen in the cytosol. 1,4-alpha-glucan branching enzyme (glycogen -> bglycogen) (EC 2.4.1.18), encoded by FOGANPOJ_00758. MetaNetX MNXR100155.
- Branching glycogen → Glycogen C6H10O5 in the cytosol. Glycogen debranching enzyme (bglycogen -> glycogen) (EC 2.4.1.18), encoded by FOGANPOJ_00776. MetaNetX MNXR100155.